Lysine degradation in Liberibacter solanacearum (strain CLso-ZC1)
Subsystem of Path2Models BMID000000140591, a genome-scale metabolic model of Liberibacter solanacearum (strain CLso-ZC1). It holds 6 reactions and 3 genes.
The model assigns no subsystems; reactions are grouped by the KEGG pathway of their KEGG reaction, so a group may be only a fragment of its pathway. Arrows are two-way because the pipeline did not curate directions.

1. 2-Oxoadipate:lipoamde 2-oxidoreductase(decarboxylating and acceptor-succinylating), EC 1.2.4.2
   2 H(+) + 2-oxoadipate(2-) + Enzyme N6-(lipoyl)lysine <-> CO(2) + [Dihydrolipoyllysine-residue succinyltransferase] S-glutaryldihydrolipoyllysine  (intracellular)
   Genes: CKC_RS03135

2. Glutaryl-CoA:dihydrolipoamide S-succinyltransferase, EC 2.3.1.61
   dihydrolipoylprotein + glutaryl-CoA(5-) <-> CoA + [Dihydrolipoyllysine-residue succinyltransferase] S-glutaryldihydrolipoyllysine  (intracellular)
   Genes: odhB

3. L-Lysine 2,3-aminomutase, EC 5.4.3.2
   L-lysinium(1+) <-> (3S)-3,6-diammoniohexanoate  (intracellular)
   Genes: MetaCyc_GHHM_874_MONOMER

4. (3S)-3,6-Diaminohexanoate 5,6-aminomutase, EC 5.4.3.3
   (3S)-3,6-diammoniohexanoate <-> (3S,5S)-3,5-diammoniohexanoate  (intracellular)

5. L-erythro-3,5-diaminohexanoate:NAD+ oxidoreductase (deaminating), EC 1.4.1.11, 1.4.1.-
   H(+) + NADH(2-) + NH4(+) + (5S)-5-amino-3-oxohexanoic acid zwitterion <-> (3S,5S)-3,5-diammoniohexanoate + H2O + NAD(+)  (intracellular)

6. L-3-Aminobutyryl-CoA ammonia-lyase, EC 4.3.1.14
   NH4(+) + crotonoyl-CoA(4-) <-> L-3-aminobutanoyl-CoA(3-)  (intracellular)